Metabolic pathways - Vitreoscilla stercoraria (part 7 of 7)
KEGG pathway vst01100
Organism: Vitreoscilla stercoraria (Prokaryotes > Bacteria > Betaproteobacteria > Vitreoscilla)
Derived from the reference map by orthology, which does not show that the pathway is active here.

## Further reactions
  Tetrahydrobiopterin <=> 7,8-Dihydrobiopterin. Tetrahydrobiopterin + NADP+ <=> 7,8-Dihydrobiopterin + NADPH + H+ (R11765, EC 1.5.1.3). Catalysed by dihydrofolate reductase: LVJ81_09745.
  O-Acetyl-L-serine <=> S-Sulfo-L-cysteine. O-Acetyl-L-serine + Thiosulfate <=> S-Sulfo-L-cysteine + Acetate (R03132, EC 2.5.1.144). Catalysed by S-sulfo-L-cysteine synthase (O-acetyl-L-serine-dependent): cysM (LVJ81_01875).
  Reduced FMN <=> FMN. Reduced FMN + NADP+ <=> FMN + NADPH + H+ (R05706, EC 1.5.1.38). Catalysed by FMN reductase: ssuE; FMN reductase (NADPH): nfsA (LVJ81_01090).
  Reduced FMN <=> Prenylated FMNH2. Dimethylallyl phosphate + Reduced FMN <=> Prenylated FMNH2 + Orthophosphate (R11225, EC 2.5.1.129). Catalysed by flavin prenyltransferase: LVJ81_08170.
  2-Hydroxy-5-carboxymethylmuconate semialdehyde <=> 5-Carboxymethyl-2-hydroxymuconate. 2-Hydroxy-5-carboxymethylmuconate semialdehyde + NADP+ + H2O <=> 5-Carboxymethyl-2-hydroxymuconate + NADPH + H+ (R04419, EC 1.1.1.312). Catalysed by 2-hydroxy-4-carboxymuconate semialdehyde hemiacetal dehydrogenase: LVJ81_00705.
  S-(Hydroxymethyl)glutathione <=> S-Formylglutathione. S-(Hydroxymethyl)glutathione + NAD+ <=> S-Formylglutathione + NADH + H+ (R06983, EC 1.1.1.284). Catalysed by S-(hydroxymethyl)glutathione dehydrogenase / alcohol dehydrogenase: LVJ81_04570.
  S-Formylglutathione <=> Formate. S-Formylglutathione + H2O <=> Formate + Glutathione (R00527, EC 3.1.2.12). Catalysed by S-formylglutathione hydrolase: fghA (LVJ81_04575).
  Propanoate <=> Propanoyl-CoA. ATP + Propanoate + CoA <=> AMP + Diphosphate + Propanoyl-CoA (R00925, EC 6.2.1.1). Catalysed by acetyl-CoA synthetase: acs.
  myo-Inositol 4-phosphate <=> myo-Inositol. myo-Inositol 4-phosphate + H2O <=> myo-Inositol + Orthophosphate (R01186, EC 3.1.3.25). Catalysed by myo-inositol-1(or 4)-monophosphatase: LVJ81_09890, LVJ81_12715.
  N-Carbamoylputrescine <=> Putrescine. N-Carbamoylputrescine + H2O <=> Putrescine + CO2 + Ammonia (R01152, EC 3.5.1.53). Catalysed by N-carbamoylputrescine amidase: aguB (LVJ81_03655).
  4-Aminobutyraldehyde <=> 4-Aminobutanoate. 4-Aminobutyraldehyde + NADP+ + H2O <=> 4-Aminobutanoate + NADPH + H+ (R01986, EC 1.2.1.3). Catalysed by aldehyde dehydrogenase (NAD+): LVJ81_10540.
  4-Aminobutyraldehyde <=> 4-Aminobutanoate. 4-Aminobutyraldehyde + NAD+ + H2O <=> 4-Aminobutanoate + NADH + H+ (R02549, EC 1.2.1.3). Catalysed by aldehyde dehydrogenase (NAD+): LVJ81_10540.
  Putrescine <=> 4-Aminobutyraldehyde. Putrescine + Pyruvate <=> 4-Aminobutyraldehyde + L-Alanine (R08714, EC 2.6.1.113). Catalysed by putrescine---pyruvate transaminase: LVJ81_04355.
  5-Hydroxy-N-formylkynurenine <=> 5-Hydroxykynurenine. 5-Hydroxy-N-formylkynurenine + H2O <=> 5-Hydroxykynurenine + Formate (R04911, EC 3.5.1.9). Catalysed by arylformamidase: LVJ81_09290.
  3,4-Dihydroxymandelaldehyde <=> 3,4-Dihydroxyphenylethyleneglycol. 3,4-Dihydroxyphenylethyleneglycol + NAD+ <=> 3,4-Dihydroxymandelaldehyde + NADH + H+ (R04880, EC 1.1.1.1). Catalysed by S-(hydroxymethyl)glutathione dehydrogenase / alcohol dehydrogenase: LVJ81_04570.
  N-Methylhydantoin <=> N-Carbamoylsarcosine. ATP + N-Methylhydantoin + 2 H2O <=> ADP + Orthophosphate + N-Carbamoylsarcosine (R03187, EC 3.5.2.14). Catalysed by N-methylhydantoinase A: LVJ81_06745; N-methylhydantoinase B: LVJ81_06750.
  L-Glutamate 5-semialdehyde <=> L-Glutamate. L-Glutamate 5-semialdehyde + NAD+ + H2O <=> L-Glutamate + NADH + H+ (R00245, EC 1.2.1.88). Catalysed by RHH-type transcriptional regulator, proline utilization regulon repressor / proline dehydrogenase / delta 1-pyrroline-5-carboxylate dehydrogenase: putA.
  Parapyruvate <=> Pyruvate. Parapyruvate <=> 2 Pyruvate (R00008, EC 4.1.3.17). Catalysed by 4-hydroxy-4-methyl-2-oxoglutarate aldolase: ligK (LVJ81_00725).
  sn-Glycerol 3-phosphate <=> Glycerone phosphate. sn-Glycerol 3-phosphate + NAD+ <=> Glycerone phosphate + NADH + H+ (R00842, EC 1.1.1.94). Catalysed by glycerol-3-phosphate dehydrogenase (NAD(P)+): LVJ81_02770.
  sn-Glycerol 3-phosphate <=> Glycerone phosphate. sn-Glycerol 3-phosphate + NADP+ <=> Glycerone phosphate + NADPH + H+ (R00844, EC 1.1.1.94). Catalysed by glycerol-3-phosphate dehydrogenase (NAD(P)+): LVJ81_02770.
  sn-Glycerol 3-phosphate <=> Glycerone phosphate. sn-Glycerol 3-phosphate + FAD <=> Glycerone phosphate + FADH2 (R00848, EC 1.1.5.3). Catalysed by glycerol-3-phosphate dehydrogenase: LVJ81_10705.
  sn-Glycerol 3-phosphate <=> 1-Acyl-sn-glycerol 3-phosphate. Acyl phosphate + sn-Glycerol 3-phosphate <=> 1-Acyl-sn-glycerol 3-phosphate + Orthophosphate (R12241, EC 2.3.1.275). Catalysed by acyl phosphate:glycerol-3-phosphate acyltransferase: plsY (LVJ81_07515).
  1,2-Diacyl-sn-glycerol <=> Phosphatidate. ATP + 1,2-Diacyl-sn-glycerol <=> ADP + Phosphatidate (R02240, EC 2.7.1.107). Catalysed by diacylglycerol kinase (ATP): LVJ81_07530.
  CDP-diacylglycerol <=> Phosphatidylglycerophosphate. CDP-diacylglycerol + sn-Glycerol 3-phosphate <=> CMP + Phosphatidylglycerophosphate (R01801, EC 2.7.8.5). Catalysed by CDP-diacylglycerol---glycerol-3-phosphate 3-phosphatidyltransferase: pgsA (LVJ81_03095).
  Cardiolipin <=> Phosphatidylglycerol. 2 Phosphatidylglycerol <=> Cardiolipin + Glycerol (R07390, EC 2.7.8.-). Catalysed by cardiolipin synthase A/B: cls (LVJ81_09985).
  Cardiolipin <=> Phosphatidylglycerol. Phosphatidylglycerol + Phosphatidylethanolamine <=> Cardiolipin + Ethanolamine (R11062, EC 2.7.8.-). Catalysed by cardiolipin synthase C: family.
  D-Glucose 6-phosphate <=> D-Fructose 6-phosphate (R00771, EC 5.3.1.9). Catalysed by glucose-6-phosphate isomerase: pgi.
  Glutathione <=> Cys-Gly. Glutathione + H2O <=> Cys-Gly + L-Glutamate (R00494, EC 3.4.19.13). Catalysed by gamma-glutamyltranspeptidase / glutathione hydrolase: ggt (LVJ81_11975).
  Cys-Gly <=> Glycine + L-Cysteine. Cys-Gly + H2O <=> L-Cysteine + Glycine (R00899, EC 3.4.11.1, 3.4.11.2). Catalysed by leucyl aminopeptidase: LVJ81_09715; aminopeptidase N: pepN (LVJ81_01410).
  Glutathione <=> (5-L-Glutamyl)-L-amino acid. Glutathione + L-Amino acid <=> Cys-Gly + (5-L-Glutamyl)-L-amino acid (R01262, EC 2.3.2.2). Catalysed by gamma-glutamyltranspeptidase / glutathione hydrolase: ggt.
  Glutathione <=> R-S-Glutathione. RX + Glutathione <=> Halide + R-S-Glutathione (R03522, EC 2.5.1.18). Catalysed by glutathione S-transferase: LVJ81_01415, LVJ81_12575.
  R-S-Glutathione <=> R-S-Cysteinylglycine. R-S-Glutathione + H2O <=> R-S-Cysteinylglycine + L-Glutamate (R03916, EC 2.3.2.2). Catalysed by gamma-glutamyltranspeptidase / glutathione hydrolase: ggt.
  R-S-Cysteinylglycine <=> S-Substituted L-cysteine. R-S-Cysteinylglycine + H2O <=> S-Substituted L-cysteine + Glycine (R04951, EC 3.4.11.1, 3.4.11.2). Catalysed by leucyl aminopeptidase: LVJ81_09715; aminopeptidase N: pepN.
  Glutathione disulfide <=> Glutathione. Hydrogen peroxide + 2 Glutathione <=> Glutathione disulfide + 2 H2O (R00274, EC 1.11.1.9). Catalysed by glutathione peroxidase: LVJ81_04865, LVJ81_05685, LVJ81_09650.
  Glutathione disulfide <=> Glutathione. 2 Glutathione + ROOH <=> Glutathione disulfide + H2O + ROH (R12578, EC 1.11.1.27). Catalysed by glutathione-dependent peroxiredoxin: LVJ81_01175.
  Nitroalkane <=> Nitrite. Ethylnitronate + Oxygen + Reduced FMN <=> Acetaldehyde + Nitrite + FMN + H2O (R00025, EC 1.13.12.16). Catalysed by nitronate monooxygenase: LVJ81_02075, LVJ81_04685.
  Peptide <=> L-Proline. Peptide + H2O <=> L-Proline + Peptide (R00135, EC 3.4.11.5). Catalysed by proline iminopeptidase: pip (LVJ81_00785).
  4-Carboxy-4-hydroxy-2-oxoadipate <=> Oxaloacetate. 4-Carboxy-4-hydroxy-2-oxoadipate <=> Oxaloacetate + Pyruvate (R00350, EC 4.1.3.17). Catalysed by 4-hydroxy-4-methyl-2-oxoglutarate aldolase: ligK.
  L-Asparagine <=> L-Aspartate. L-Asparagine + H2O <=> L-Aspartate + Ammonia (R00485, EC 3.5.1.1). Catalysed by L-asparaginase: LVJ81_09225.
  ITP <=> IMP. ITP + H2O <=> IMP + Diphosphate (R00720, EC 3.6.1.66). Catalysed by XTP/dITP diphosphohydrolase: rdgB.
  ITP <=> IDP. ATP + IDP <=> ADP + ITP (R00722, EC 2.7.4.6). Catalysed by nucleoside-diphosphate kinase: ndk.
  Ethanol <=> Acetaldehyde. Ethanol + NAD+ <=> Acetaldehyde + NADH + H+ (R00754, EC 1.1.1.1). Catalysed by S-(hydroxymethyl)glutathione dehydrogenase / alcohol dehydrogenase: LVJ81_04570.
  D-Ribose <=> D-Ribose 5-phosphate. ATP + D-Ribose <=> ADP + D-Ribose 5-phosphate (R01051, EC 2.7.1.15). Catalysed by ribokinase: rbsK (LVJ81_12220).
  ADP-ribose <=> D-Ribose 5-phosphate. ADP-ribose + H2O <=> AMP + D-Ribose 5-phosphate (R01054, EC 3.6.1.13, 3.6.1.-). Catalysed by ADP-ribose diphosphatase: LVJ81_06630.
  O-Acetyl-L-homoserine <=> L-Homocysteine. O-Acetyl-L-homoserine + Hydrogen sulfide <=> L-Homocysteine + Acetate (R01287, EC 2.5.1.49). Catalysed by O-acetylhomoserine (thiol)-lyase: LVJ81_06350.
  Acyl-[acyl-carrier protein] <=> trans-2,3-Dehydroacyl-[acyl-carrier protein]. Acyl-[acyl-carrier protein] + NADP+ <=> trans-2,3-Dehydroacyl-[acyl-carrier protein] + NADPH + H+ (R01404, EC 1.3.1.10). Catalysed by enoyl-[acyl-carrier protein] reductase I: fabI.
  Cob(I)alamin <=> Cobamide coenzyme. ATP + Cob(I)alamin <=> Triphosphate + Cobamide coenzyme (R01492, EC 2.5.1.17). Catalysed by cob(I)alamin adenosyltransferase: LVJ81_02105.
  Deoxycytidine <=> dCMP. dCMP + H2O <=> Deoxycytidine + Orthophosphate (R01664, EC 3.1.3.5). Catalysed by 5'/3'-nucleotidase: surE.
  Pyridoxal <=> Pyridoxamine. Pyridoxamine + H2O + Oxygen <=> Pyridoxal + Ammonia + Hydrogen peroxide (R01710, EC 1.4.3.5). Catalysed by pyridoxamine 5'-phosphate oxidase: pdxH.
  Pyridoxal <=> Pyridoxine. Pyridoxine + Oxygen <=> Pyridoxal + Hydrogen peroxide (R01711, EC 1.4.3.5). Catalysed by pyridoxamine 5'-phosphate oxidase: pdxH.
  (R)-S-Lactoylglutathione <=> (R)-Lactate. (R)-S-Lactoylglutathione + H2O <=> Glutathione + (R)-Lactate (R01736, EC 3.1.2.6). Catalysed by hydroxyacylglutathione hydrolase: LVJ81_02475, gloB (LVJ81_07555).
  O-Acetyl-L-homoserine <=> L-Homoserine. Acetyl-CoA + L-Homoserine <=> CoA + O-Acetyl-L-homoserine (R01776, EC 2.3.1.31). Catalysed by homoserine O-acetyltransferase/O-succinyltransferase: LVJ81_05510.
  O-Acetyl-L-homoserine <=> L-Homocysteine. O-Acetyl-L-homoserine + Thiosulfate + Thioredoxin + H+ <=> L-Homocysteine + Sulfite + Thioredoxin disulfide + Acetate (R02026). Catalysed by cystathionine gamma-synthase: LVJ81_03700; O-acetylhomoserine (thiol)-lyase: LVJ81_06350.
  Imidazole-4-acetaldehyde <=> Imidazole-4-acetate. Imidazole-4-acetaldehyde + NAD+ + H2O <=> Imidazole-4-acetate + NADH + H+ (R04065, EC 1.2.1.3). Catalysed by aldehyde dehydrogenase (NAD+): LVJ81_10540.
  Nicotinamide-beta-riboside <=> Nicotinamide D-ribonucleotide. Nicotinamide D-ribonucleotide + H2O <=> Nicotinamide-beta-riboside + Orthophosphate (R02323, EC 3.1.3.5). Catalysed by 5'/3'-nucleotidase: surE.
  Nicotinamide D-ribonucleotide <=> NAD+. ATP + Nicotinamide D-ribonucleotide <=> Diphosphate + NAD+ (R00137, EC 2.7.7.18). Catalysed by nicotinate-nucleotide adenylyltransferase: nadD.
  Nicotinamide D-ribonucleotide <=> Nicotinate D-ribonucleotide. Nicotinamide D-ribonucleotide + H2O <=> Nicotinate D-ribonucleotide + Ammonia (R02322, EC 3.5.1.42). Catalysed by nicotinamide-nucleotide amidase: LVJ81_10125.
  Deoxyuridine <=> dUMP. dUMP + H2O <=> Deoxyuridine + Orthophosphate (R02102, EC 3.1.3.5). Catalysed by 5'/3'-nucleotidase: surE.
  (R)-S-Lactoylglutathione <=> Methylglyoxal. (R)-S-Lactoylglutathione <=> Glutathione + Methylglyoxal (R02530, EC 4.4.1.5). Catalysed by lactoylglutathione lyase: gloA (LVJ81_02330).
  beta-D-Fructose 6-phosphate <=> alpha-D-Glucose 6-phosphate. alpha-D-Glucose 6-phosphate <=> beta-D-Fructose 6-phosphate (R02740, EC 5.3.1.9). Catalysed by glucose-6-phosphate isomerase: pgi.
  2-Deoxy-D-ribose 5-phosphate <=> Deoxyribose. 2-Deoxy-D-ribose 5-phosphate + ADP <=> Deoxyribose + ATP (R02750, EC 2.7.1.15). Catalysed by ribokinase: rbsK.
  3-Oxoacyl-[acyl-carrier protein] <=> (3R)-3-Hydroxyacyl-[acyl-carrier protein]. (3R)-3-Hydroxyacyl-[acyl-carrier protein] + NADP+ <=> 3-Oxoacyl-[acyl-carrier protein] + NADPH + H+ (R02767, EC 1.1.1.100). Catalysed by 3-oxoacyl-[acyl-carrier protein] reductase: fabG, LVJ81_03260.
  (3R)-3-Hydroxyacyl-[acyl-carrier protein] <=> trans-2,3-Dehydroacyl-[acyl-carrier protein]. (3R)-3-Hydroxyacyl-[acyl-carrier protein] <=> trans-2,3-Dehydroacyl-[acyl-carrier protein] + H2O (R10208, EC 4.2.1.59). Catalysed by 3-hydroxyacyl-[acyl-carrier-protein] dehydratase: fabZ.
  UDP-N-acetylmuramoyl-L-alanine <=> UDP-N-acetylmuramoyl-L-alanyl-D-glutamate. ATP + UDP-N-acetylmuramoyl-L-alanine + D-Glutamate <=> ADP + Orthophosphate + UDP-N-acetylmuramoyl-L-alanyl-D-glutamate (R02783, EC 6.3.2.9). Catalysed by UDP-N-acetylmuramoylalanine--D-glutamate ligase: murD (LVJ81_01550).
  UDP-N-acetylmuramoyl-L-alanyl-gamma-D-glutamyl-L-lysine <=> UDPMurNAc(oyl-L-Ala-D-gamma-Glu-L-Lys-D-Ala-D-Ala). ATP + UDP-N-acetylmuramoyl-L-alanyl-gamma-D-glutamyl-L-lysine + D-Alanyl-D-alanine <=> ADP + Orthophosphate + UDPMurNAc(oyl-L-Ala-D-gamma-Glu-L-Lys-D-Ala-D-Ala) (R04573, EC 6.3.2.10). Catalysed by UDP-N-acetylmuramoyl-tripeptide--D-alanyl-D-alanine ligase: LVJ81_01540.
  UDPMurNAc(oyl-L-Ala-D-gamma-Glu-L-Lys-D-Ala-D-Ala) <=> MurAc(oyl-L-Ala-D-gamma-Glu-L-Lys-D-Ala-D-Ala)-diphospho-undecaprenol. UDPMurNAc(oyl-L-Ala-D-gamma-Glu-L-Lys-D-Ala-D-Ala) + di-trans,poly-cis-Undecaprenyl phosphate <=> UMP + MurAc(oyl-L-Ala-D-gamma-Glu-L-Lys-D-Ala-D-Ala)-diphospho-undecaprenol (R05629, EC 2.7.8.13). Catalysed by phospho-N-acetylmuramoyl-pentapeptide-transferase: mraY.
  MurAc(oyl-L-Ala-D-gamma-Glu-L-Lys-D-Ala-D-Ala)-diphospho-undecaprenol <=> Undecaprenyl-diphospho-N-acetylmuramoyl-(N-acetylglucosamine)-L-alanyl-gamma-D-glutamyl-L-lysyl-D-alanyl-D-alanine. MurAc(oyl-L-Ala-D-gamma-Glu-L-Lys-D-Ala-D-Ala)-diphospho-undecaprenol + UDP-N-acetyl-alpha-D-glucosamine <=> Undecaprenyl-diphospho-N-acetylmuramoyl-(N-acetylglucosamine)-L-alanyl-gamma-D-glutamyl-L-lysyl-D-alanyl-D-alanine + UDP (R05662, EC 2.4.1.227). Catalysed by UDP-N-acetylglucosamine--N-acetylmuramyl-(pentapeptide) pyrophosphoryl-undecaprenol N-acetylglucosamine transferase: murG.
  XTP <=> Xanthosine 5'-phosphate. XTP + H2O <=> Xanthosine 5'-phosphate + Diphosphate (R02720, EC 3.6.1.66). Catalysed by XTP/dITP diphosphohydrolase: rdgB.
  Pantetheine <=> Pantetheine 4'-phosphate. ATP + Pantetheine <=> ADP + Pantetheine 4'-phosphate (R02971, EC 2.7.1.33). Catalysed by biotin---[acetyl-CoA-carboxylase] ligase / type III pantothenate kinase: LVJ81_02930.
  UDP-N-acetylmuramoyl-L-alanine <=> UDP-N-acetylmuramate. ATP + UDP-N-acetylmuramate + L-Alanine <=> ADP + Orthophosphate + UDP-N-acetylmuramoyl-L-alanine (R03193, EC 6.3.2.8). Catalysed by UDP-N-acetylmuramate--alanine ligase: murC (LVJ81_01565).
  O-Acetyl-L-homoserine <=> L-Cystathionine. O-Acetyl-L-homoserine + L-Cysteine <=> L-Cystathionine + Acetate (R03217, EC 2.5.1.48). Catalysed by cystathionine gamma-synthase: LVJ81_03700.
  4-Trimethylammoniobutanal <=> 4-Trimethylammoniobutanoate. 4-Trimethylammoniobutanal + NAD+ + H2O <=> 4-Trimethylammoniobutanoate + NADH + H+ (R03283, EC 1.2.1.3). Catalysed by aldehyde dehydrogenase (NAD+): LVJ81_10540.
  2-Carboxy-2,5-dihydro-5-oxofuran-2-acetate <=> 2-Oxo-2,3-dihydrofuran-5-acetate. 2-Carboxy-2,5-dihydro-5-oxofuran-2-acetate <=> 2-Oxo-2,3-dihydrofuran-5-acetate + CO2 (R03470, EC 4.1.1.44). Catalysed by 4-carboxymuconolactone decarboxylase: LVJ81_10460.
  3'-AMP <=> Adenosine. 3'-AMP + H2O <=> Adenosine + Orthophosphate (R01562, EC 3.1.3.6). Catalysed by 5'/3'-nucleotidase: surE.
  3'-UMP <=> Uridine. 3'-UMP + H2O <=> Uridine + Orthophosphate (R01877, EC 3.1.3.6). Catalysed by 5'/3'-nucleotidase: surE.
  Carbamate <=> Carbamoyl phosphate. ATP + Carbamate <=> ADP + Carbamoyl phosphate (R01395, EC 6.3.5.5). Catalysed by carbamoyl-phosphate synthase large subunit: carB; carbamoyl-phosphate synthase small subunit: carA.
  Glutaminyl-tRNA <=> L-Glutamine. ATP + L-Glutamine + tRNA(Gln) <=> AMP + Diphosphate + Glutaminyl-tRNA (R03652, EC 6.1.1.18). Catalysed by glutaminyl-tRNA synthetase: LVJ81_08535.
  Phylloquinone <=> Phylloquinol. Phylloquinone + NADH + H+ <=> Phylloquinol + NAD+ (R03816, EC 1.6.5.2). Catalysed by NAD(P)H dehydrogenase (quinone): wrbA.
  Glutaminyl-tRNA <=> L-Glutamyl-tRNA(Gln). Glutaminyl-tRNA + L-Glutamate + Orthophosphate + ADP <=> L-Glutamyl-tRNA(Gln) + L-Glutamine + ATP + H2O (R03905, EC 6.3.5.7). Catalysed by aspartyl-tRNA(Asn)/glutamyl-tRNA(Gln) amidotransferase subunit A: gatA (LVJ81_08675); aspartyl-tRNA(Asn)/glutamyl-tRNA(Gln) amidotransferase subunit B: gatB (LVJ81_08665); aspartyl-tRNA(Asn)/glutamyl-tRNA(Gln) amidotransferase subunit C: gatC (LVJ81_08680).
  3'-CMP <=> Cytidine. 3'-CMP + H2O <=> Cytidine + Orthophosphate (R02370, EC 3.1.3.6). Catalysed by 5'/3'-nucleotidase: surE.
  2-Hydroxy-2-hydropyrone-4,6-dicarboxylate <=> 2-Pyrone-4,6-dicarboxylate. 2-Hydroxy-2-hydropyrone-4,6-dicarboxylate + NAD+ <=> 2-Pyrone-4,6-dicarboxylate + NADH + H+ (R04278, EC 1.1.1.312). Catalysed by 2-hydroxy-4-carboxymuconate semialdehyde hemiacetal dehydrogenase: LVJ81_00705.
  2-Pyrone-4,6-dicarboxylate <=> (1E)-4-Oxobut-1-ene-1,2,4-tricarboxylate. 2-Pyrone-4,6-dicarboxylate + H2O <=> (1E)-4-Oxobut-1-ene-1,2,4-tricarboxylate (R04277, EC 3.1.1.57). Catalysed by 2-pyrone-4,6-dicarboxylate lactonase: LVJ81_00720.
  (1E)-4-Oxobut-1-ene-1,2,4-tricarboxylate <=> (1E,3E)-4-Hydroxybuta-1,3-diene-1,2,4-tricarboxylate (R07839, EC 5.3.2.8). Catalysed by 4-oxalomesaconate tautomerase: LVJ81_00735.
  2-Hydroxy-2-hydropyrone-4,6-dicarboxylate <=> 2-Pyrone-4,6-dicarboxylate. 2-Hydroxy-2-hydropyrone-4,6-dicarboxylate + NADP+ <=> 2-Pyrone-4,6-dicarboxylate + NADPH + H+ (R04279, EC 1.1.1.312). Catalysed by 2-hydroxy-4-carboxymuconate semialdehyde hemiacetal dehydrogenase: LVJ81_00705.
  4-Hydroxyphenylethanol <=> 4-Hydroxyphenylacetaldehyde. 4-Hydroxyphenylethanol + NAD+ <=> 4-Hydroxyphenylacetaldehyde + NADH + H+ (R04304, EC 1.1.1.90). Catalysed by aryl-alcohol dehydrogenase: LVJ81_12900.
  4-Carboxy-4-hydroxy-2-oxoadipate <=> (1E)-4-Oxobut-1-ene-1,2,4-tricarboxylate. 4-Carboxy-4-hydroxy-2-oxoadipate <=> (1E)-4-Oxobut-1-ene-1,2,4-tricarboxylate + H2O (R04478, EC 4.2.1.83). Catalysed by 4-oxalmesaconate hydratase: LVJ81_00730.
  5-Hydroxyindoleacetaldehyde <=> 5-Hydroxyindoleacetate. 5-Hydroxyindoleacetaldehyde + NAD+ + H2O <=> 5-Hydroxyindoleacetate + H+ + NADH (R04903, EC 1.2.1.3). Catalysed by aldehyde dehydrogenase (NAD+): LVJ81_10540.
  L-Selenocysteine <=> L-Selenocystathionine. O-Phosphorylhomoserine + L-Selenocysteine <=> L-Selenocystathionine + Orthophosphate (R04944, EC 2.5.1.48). Catalysed by cystathionine gamma-synthase: LVJ81_03700.
  Selenohomocysteine <=> L-Selenomethionine. Selenohomocysteine + 5-Methyltetrahydropteroyltri-L-glutamate <=> L-Selenomethionine + Tetrahydropteroyltri-L-glutamate (R09365, EC 2.1.1.13, 2.1.1.14). Catalysed by 5-methyltetrahydrofolate--homocysteine methyltransferase: metH; 5-methyltetrahydropteroyltriglutamate--homocysteine methyltransferase: LVJ81_06920.
  L-Selenomethionine <=> Selenomethionyl-tRNA(Met). ATP + L-Selenomethionine + tRNA(Met) <=> AMP + Diphosphate + Selenomethionyl-tRNA(Met) (R04773, EC 6.1.1.10). Catalysed by methionyl-tRNA synthetase: metG (LVJ81_00185).
  L-Selenocysteine <=> L-Selenocystathionine. O-Succinyl-L-homoserine + L-Selenocysteine <=> L-Selenocystathionine + Succinate (R04946, EC 2.5.1.48). Catalysed by cystathionine gamma-synthase: LVJ81_03700.
  Guanosine 3'-phosphate <=> Guanosine. Guanosine 3'-phosphate + H2O <=> Guanosine + Orthophosphate (R02148, EC 3.1.3.6). Catalysed by 5'/3'-nucleotidase: surE.
  trans-3-Chloroacrylic acid <=> trans-3-Chloroallyl aldehyde. trans-3-Chloroallyl aldehyde + H2O <=> trans-3-Chloroacrylic acid + 2 H+ (R05237, EC 1.2.1.3). Catalysed by aldehyde dehydrogenase (NAD+): LVJ81_10540.
  trans-3-Chloroallyl aldehyde <=> trans-3-Chloro-2-propene-1-ol. trans-3-Chloro-2-propene-1-ol + NAD+ <=> trans-3-Chloroallyl aldehyde + NADH + H+ (R05233, EC 1.1.1.1). Catalysed by S-(hydroxymethyl)glutathione dehydrogenase / alcohol dehydrogenase: LVJ81_04570.
  cis-3-Chloroacrylic acid <=> cis-3-Chloroallyl aldehyde. cis-3-Chloroallyl aldehyde + H2O <=> cis-3-Chloroacrylic acid + 2 H+ (R05238, EC 1.2.1.3). Catalysed by aldehyde dehydrogenase (NAD+): LVJ81_10540.
  cis-3-Chloroallyl aldehyde <=> cis-3-Chloro-2-propene-1-ol. cis-3-Chloro-2-propene-1-ol + NAD+ <=> cis-3-Chloroallyl aldehyde + NADH + H+ (R05234, EC 1.1.1.1). Catalysed by S-(hydroxymethyl)glutathione dehydrogenase / alcohol dehydrogenase: LVJ81_04570.
  Chloroacetic acid <=> Chloroacetaldehyde. Chloroacetaldehyde + NAD+ + H2O <=> Chloroacetic acid + NADH + H+ (R05286, EC 1.2.1.3). Catalysed by aldehyde dehydrogenase (NAD+): LVJ81_10540.
  Chloroacetic acid <=> Glycolate. Chloroacetic acid + H2O <=> Glycolate + Hydrochloric acid (R05287, EC 3.8.1.2). Catalysed by 2-haloacid dehalogenase: LVJ81_12530.
  L-Allothreonine <=> Glycine. L-Allothreonine <=> Glycine + Acetaldehyde (R06171, EC 4.1.2.48). Catalysed by threonine aldolase: LVJ81_12365.
  4-Fluorocatechol <=> 3-Fluoro-cis,cis-muconate. 4-Fluorocatechol + Oxygen <=> 3-Fluoro-cis,cis-muconate (R08115, EC 1.13.11.1). Catalysed by catechol 1,2-dioxygenase: catA.
  3-Fluoro-cis,cis-muconate <=> 4-Fluoromuconolactone (R08116, EC 5.5.1.1). Catalysed by muconate cycloisomerase: LVJ81_04525.
  Propan-2-ol <=> Acetone. Propan-2-ol + NAD+ <=> Acetone + NADH + H+ (R10703, EC 1.1.1.-). Catalysed by alcohol dehydrogenase: LVJ81_03635.
  (S)-2-Aminobutanoate <=> gamma-L-Glutamyl-L-2-aminobutyrate. ATP + L-Glutamate + (S)-2-Aminobutanoate <=> ADP + Orthophosphate + gamma-L-Glutamyl-L-2-aminobutyrate (R10993, EC 6.3.2.2). Catalysed by glutamate---cysteine ligase: gshA.
  gamma-L-Glutamyl-L-2-aminobutyrate <=> Ophthalmate. ATP + gamma-L-Glutamyl-L-2-aminobutyrate + Glycine <=> ADP + Orthophosphate + Ophthalmate (R10994, EC 6.3.2.3). Catalysed by glutathione synthase: gshB.
  H. pylori KDO2-lipid IVA <=> Stearoyl-KDO2-lipid IVA. Octadecanoyl-[acyl-carrier protein] + H. pylori KDO2-lipid IVA <=> Stearoyl-KDO2-lipid IVA + Acyl-carrier protein (R12193, EC 2.3.1.-). Catalysed by Kdo2-lipid IVA lauroyltransferase/acyltransferase: LVJ81_00630.
  Acyl-[acyl-carrier protein] <=> Acyl phosphate. Acyl-[acyl-carrier protein] + Orthophosphate <=> Acyl phosphate + Acyl-carrier protein (R12240, EC 2.3.1.274). Catalysed by phosphate acyltransferase: plsX (LVJ81_03330).
  Acyl-[acyl-carrier protein] + Malonyl-[acyl-carrier protein] <=> 3-Oxoacyl-[acyl-carrier protein] + CO2 + Acyl-carrier protein (R02768, EC 2.3.1.179). Catalysed by 3-oxoacyl-[acyl-carrier-protein] synthase II: fabF.

## Other genes on the map
  atpB (LVJ81_00835): F0F1 ATP synthase subunit [K02108]
  atpE (LVJ81_00840): F0F1 ATP synthase subunit [K02110]
  atpA (LVJ81_00855): F0F1 ATP synthase subunit alpha [K02111; EC 7.1.2.2, 7.2.2.1]
  atpD (LVJ81_00865): F0F1 ATP synthase subunit beta [K02112; EC 7.1.2.2, 7.2.2.1]
  LVJ81_00850: F0F1 ATP synthase subunit delta [K02113]
  LVJ81_00870: F0F1 ATP synthase subunit epsilon [K02114]
  atpG (LVJ81_00860): F0F1 ATP synthase subunit gamma [K02115]
  cyoC (LVJ81_03225): cytochrome o ubiquinol oxidase subunit III [K02299]
  cyoD (LVJ81_03230): cytochrome o ubiquinol oxidase subunit IV [K02300]
  waaC (LVJ81_12700): lipopolysaccharide heptosyltransferase I [K02841; EC 2.4.99.23]
  waaF (LVJ81_06965): lipopolysaccharide heptosyltransferase II [K02843; EC 2.4.99.24]
  rfaQ (LVJ81_08090): putative lipopolysaccharide heptosyltransferase III [K02849; EC 2.4.99.25]
  LVJ81_01530: penicillin-binding protein 2 [K03587; EC 3.4.16.4]
  mtgA (LVJ81_07860): monofunctional biosynthetic peptidoglycan transglycosylase [K03814; EC 2.4.99.28]
  LVJ81_00220: aromatic ring-hydroxylating dioxygenase subunit alpha [K03862; EC 1.14.13.82]
  LVJ81_00215: PDR/VanB family oxidoreductase [K03863]
  LVJ81_03565: FAD-dependent oxidoreductase [K03885; EC 1.6.5.9]
  mrdA (LVJ81_08700): penicillin-binding protein 2 [K05515; EC 3.4.16.4]
  LVJ81_05655: D-alanyl-D-alanine carboxypeptidase [K07258; EC 3.4.16.4]
  dacB (LVJ81_09975): D-alanyl-D-alanine carboxypeptidase/D-alanyl-D-alanine-endopeptidase [K07259; EC 3.4.16.4, 3.4.21.-]
  LVJ81_08600: alpha-hydroxy-acid oxidizing protein [K29125; EC 1.1.5.15]

## Modules complete in this genome
  Cysteine biosynthesis, serine => cysteine (M00021)
  Shikimate pathway, phosphoenolpyruvate + erythrose-4P => chorismate (M00022)
  Tryptophan biosynthesis, chorismate => tryptophan (M00023)
  Phenylalanine biosynthesis, chorismate => phenylpyruvate => phenylalanine (M00024)
  Tyrosine biosynthesis, chorismate => HPP => tyrosine (M00025)
  Tetrahydrofolate biosynthesis, GTP => THF (M00126)
  Ornithine biosynthesis, glutamate => ornithine (M00028)
  De novo purine biosynthesis, PRPP + glutamine => IMP (M00048)
  Adenine ribonucleotide biosynthesis, IMP => ADP,ATP (M00049)
  Guanine ribonucleotide biosynthesis, IMP => GDP,GTP (M00050)
  De novo pyrimidine biosynthesis, glutamine (+ PRPP) => UMP (M00051)
  Pyrimidine ribonucleotide biosynthesis, UMP => UDP/UTP,CDP/CTP (M00052)
  Deoxyribonucleotide biosynthesis, ADP/GDP/CDP/UDP => dATP/dGTP/dCTP/dUTP (M00053)
  beta-Oxidation, acyl-CoA synthesis (M00086)
  Polyamine biosynthesis, arginine => agmatine => putrescine => spermidine (M00133)
  CMP-KDO biosynthesis, ribulose-5P => CMP-KDO (M00063)
  ADP-LDmanHep biosynthesis, sedoheptulose-7P => ADP-LDmanHep (M00064)
  Histidine degradation, histidine => N-formiminoglutamate => glutamate (M00045)
  NADH:quinone oxidoreductase, prokaryotes (M00144)
  Succinate dehydrogenase, prokaryotes (M00149)
  Citrate cycle, first carbon oxidation, oxaloacetate => 2-oxoglutarate (M00010)
  Citrate cycle, second carbon oxidation, 2-oxoglutarate => oxaloacetate (M00011)
  Glyoxylate cycle (M00012)
  PRPP biosynthesis, ribose-5P => PRPP (M00005)
  NAD biosynthesis, aspartate => quinolinate => NAD (M00115)
  Ubiquinone biosynthesis, prokaryotes, chorismate (+ polyprenyl-PP) => ubiquinol (M00117)
  Glutathione biosynthesis, glutamate => glutathione (M00118)
  Pentose phosphate pathway, non-oxidative phase, fructose-6P => ribose-5P (M00007)
  Citrate cycle (TCA cycle, Krebs cycle) (M00009)
  Proline biosynthesis, glutamate => proline (M00015)
  Lysine biosynthesis, succinyl-DAP pathway, aspartate => lysine (M00016)
  Threonine biosynthesis, aspartate => homoserine => threonine (M00018)
  Coenzyme A biosynthesis, pantothenate => CoA (M00120)
  Heme biosynthesis, plants and bacteria, glutamate => heme (M00121)
  Glycine cleavage system (M00621)
  Cytochrome o ubiquinol oxidase (M00417)
  Anthranilate degradation, anthranilate => catechol (M00637)
  Catechol ortho-cleavage, catechol => 3-oxoadipate (M00568)
  Pimeloyl-ACP biosynthesis, BioC-BioH pathway, malonyl-ACP => pimeloyl-ACP (M00572)
  F-type ATPase, prokaryotes and chloroplasts (M00157)
  Leucine biosynthesis, 2-oxoisovalerate => 2-oxoisocaproate (M00432)
  Fatty acid biosynthesis, initiation (M00082)
  Fatty acid biosynthesis, elongation (M00083)
  CAM (Crassulacean acid metabolism), dark (M00168)
  Pyruvate oxidation, pyruvate => acetyl-CoA (M00307)
  Arginine biosynthesis, ornithine => arginine (M00844)
  Siroheme biosynthesis, glutamyl-tRNA => siroheme (M00846)
  dTDP-L-Rha biosynthesis, Glc-1P => dTDP-L-Rha (M00793)
  Lipoic acid biosynthesis, plants and bacteria, octanoyl-ACP => dihydrolipoyl-E2/H (M00881)
  Pyrimidine deoxyribonucleotide biosynthesis, UDP => dTTP (M00938)
  Proline degradation, proline => glutamate (M00970)
  UDP-GlcNAc biosynthesis, prokaryotes, Fru-6P => UDP-GlcNAc (M00909)
  Thiamine salvage pathway, HMP/HET => TMP (M00899)
  UDP-MurNAc biosynthesis, Fru-6P => UDP-MurNAc (M00995)
  UDP-MurNAc biosynthesis, anhMurNAc => UDP-MurNAc (M00996)
  Methylcitrate cycle (M00982)

## Related pathways
  Glycolysis / Gluconeogenesis; Citrate cycle (TCA cycle); Pentose phosphate pathway; Pentose and glucuronate interconversions; Fructose and mannose metabolism; Galactose metabolism; Fatty acid biosynthesis; Fatty acid degradation; Mycolic acid biosynthesis; Ubiquinone and other terpenoid-quinone biosynthesis; Oxidative phosphorylation; Arginine biosynthesis; Purine metabolism; Pyrimidine metabolism; Alanine, aspartate and glutamate metabolism; Glycine, serine and threonine metabolism; Monobactam biosynthesis; Cysteine and methionine metabolism; Valine, leucine and isoleucine degradation; Valine, leucine and isoleucine biosynthesis; Lysine biosynthesis; Lysine degradation; Arginine and proline metabolism; Carbapenem biosynthesis; Histidine metabolism; Tyrosine metabolism; Phenylalanine metabolism; Chlorocyclohexane and chlorobenzene degradation; Benzoate degradation; Fluorobenzoate degradation; Tryptophan metabolism; Phenylalanine, tyrosine and tryptophan biosynthesis; Novobiocin biosynthesis; beta-Alanine metabolism; Taurine and hypotaurine metabolism; Phosphonate and phosphinate metabolism; Selenocompound metabolism; Cyanoamino acid metabolism; D-Amino acid metabolism; Glutathione metabolism; Starch and sucrose metabolism; Amino sugar and nucleotide sugar metabolism; Streptomycin biosynthesis; Polyketide sugar unit biosynthesis; Acarbose and validamycin biosynthesis; Lipopolysaccharide biosynthesis; O-Antigen nucleotide sugar biosynthesis; Exopolysaccharide biosynthesis; Peptidoglycan biosynthesis; Teichoic acid biosynthesis; Glycerolipid metabolism; Inositol phosphate metabolism; Glycerophospholipid metabolism; Ether lipid metabolism; alpha-Linolenic acid metabolism; Pyruvate metabolism; Xylene degradation; Toluene degradation; Chloroalkane and chloroalkene degradation; Naphthalene degradation; Aminobenzoate degradation; Glyoxylate and dicarboxylate metabolism; Nitrotoluene degradation; Propanoate metabolism; Butanoate metabolism; C5-Branched dibasic acid metabolism; One carbon pool by folate; Methane metabolism; Carbon fixation by Calvin cycle; Other carbon fixation pathways; Thiamine metabolism; Riboflavin metabolism; Vitamin B6 metabolism; Nicotinate and nicotinamide metabolism; Pantothenate and CoA biosynthesis; Biotin metabolism; Lipoic acid metabolism; Folate biosynthesis; Porphyrin metabolism; Terpenoid backbone biosynthesis; Carotenoid biosynthesis; Pinene, camphor and geraniol degradation; Nitrogen metabolism; Sulfur metabolism; Biosynthesis of various alkaloids; Biosynthesis of various plant secondary metabolites; Biosynthesis of vancomycin group antibiotics
